One subsystem of Path2Models BMID000000142464, a genome-scale metabolic model of Legionella pneumophila subsp. pneumophila (strain Philadelphia 1 / ATCC 33152 / DSM 7513): 20 reactions and 9 genes.
The model assigns no subsystems; reactions are grouped by the KEGG pathway of their KEGG reaction, so a group may be only a fragment of its pathway. Arrows are two-way because the pipeline did not curate directions.

1. butanoyl-CoA:acetyl-CoA C-butanoyltransferase, EC 2.3.1.155, 2.3.1.16, 2.3.1.9
   CoA + 3-oxohexanoyl-CoA <=> acetyl-CoA(4-) + butanoyl-CoA  (intracellular)
   Genes: LPE509_01362 or LPE509_01599

2. (S)-hydroxyhexanoyl-CoA:NAD+ oxidoreductase, EC 1.1.1.211, 1.1.1.35
   H(+) + NADH(2-) + 3-oxohexanoyl-CoA <=> (S)-3-hydroxyhexanoyl-CoA + NAD(+)  (intracellular)
   Genes: LPE509_01600 or LPE509_01851

3. (S)-Hydroxyhexanoyl-CoA hydro-lyase, EC 4.2.1.-, 4.2.1.17, 4.2.1.74
   H2O + trans-hex-2-enoyl-CoA <=> (S)-3-hydroxyhexanoyl-CoA  (intracellular)
   Genes: LPE509_01600

4. (S)-hydroxyoctanoyl-CoA:NAD+ oxidoreductase, EC 1.1.1.211, 1.1.1.35
   H(+) + NADH(2-) + 3-oxooctanoyl-CoA <=> (S)-3-hydroxyoctanoyl-CoA + NAD(+)  (intracellular)
   Genes: LPE509_01600 or LPE509_01851

5. (S)-Hydroxyoctanoyl-CoA hydro-lyase, EC 4.2.1.17, 4.2.1.74
   H2O + trans-oct-2-enoyl-CoA <=> (S)-3-hydroxyoctanoyl-CoA  (intracellular)
   Genes: LPE509_01600

6. (S)-hydroxydecanoyl-CoA:NAD+ oxidoreductase, EC 1.1.1.211, 1.1.1.35
   H(+) + NADH(2-) + 3-oxodecanoyl-CoA <=> (S)-3-hydroxydecanoyl-CoA + NAD(+)  (intracellular)
   Genes: LPE509_01600 or LPE509_01851

7. (S)-Hydroxydecanoyl-CoA hydro-lyase, EC 4.2.1.17, 4.2.1.74
   H2O + trans-dec-2-enoyl-CoA <=> (S)-3-hydroxydecanoyl-CoA  (intracellular)
   Genes: LPE509_01600

8. (S)-3-hydroxydodecanoyl-CoA:NAD+ oxidoreductase, EC 1.1.1.211, 1.1.1.35
   H(+) + NADH(2-) + 3-oxolauroyl-CoA <=> (S)-3-hydroxylauroyl-CoA + NAD(+)  (intracellular)
   Genes: LPE509_01600 or LPE509_01851

9. (S)-3-Hydroxydodecanoyl-CoA hydro-lyase, EC 4.2.1.17, 4.2.1.74
   H2O + trans-dodec-2-enoyl-CoA(4-) <=> (S)-3-hydroxylauroyl-CoA  (intracellular)
   Genes: LPE509_01600

10. (S)-3-Hydroxytetradecanoyl-CoA:NAD+ oxidoreductase, EC 1.1.1.211, 1.1.1.35
   H(+) + NADH(2-) + 3-oxotetradecanoyl-CoA <=> (S)-3-hydroxytetradecanoyl-CoA + NAD(+)  (intracellular)
   Genes: LPE509_01600 or LPE509_01851

11. (S)-3-Hydroxytetradecanoyl-CoA hydro-lyase, EC 4.2.1.17, 4.2.1.74
   H2O + trans-tetradec-2-enoyl-CoA <=> (S)-3-hydroxytetradecanoyl-CoA  (intracellular)
   Genes: LPE509_01600

12. (S)-3-Hydroxyhexadecanoyl-CoA:NAD+ oxidoreductase, EC 1.1.1.211, 1.1.1.35
   H(+) + NADH(2-) + 3-oxopalmitoyl-CoA(4-) <=> NAD(+) + (S)-3-hydroxypalmitoyl-CoA  (intracellular)
   Genes: LPE509_01600 or LPE509_01851

13. (S)-3-Hydroxyhexadecanoyl-CoA hydro-lyase, EC 4.2.1.17, 4.2.1.74
   H2O + (E)-hexadec-2-enoyl-CoA <=> (S)-3-hydroxypalmitoyl-CoA  (intracellular)
   Genes: LPE509_01600

14. hexadecanoyl-CoA:NADP+ trans-2-oxidoreductase, EC 1.3.1.38, 1.3.1.8
   H(+) + (E)-hexadec-2-enoyl-CoA + NADPH <=> NADP(+) + palmitoyl-CoA  (intracellular)
   Genes: LPE509_01465

15. trans-Tetradec-2-enoyl-CoA reductase, EC 1.3.1.38, 1.3.1.8
   H(+) + NADPH + trans-tetradec-2-enoyl-CoA <=> myristoyl-CoA(4-) + NADP(+)  (intracellular)
   Genes: LPE509_01465

16. trans-Dodec-2-enoyl-CoA reductase, EC 1.3.1.38, 1.3.1.8
   H(+) + NADPH + trans-dodec-2-enoyl-CoA(4-) <=> lauroyl-CoA(4-) + NADP(+)  (intracellular)
   Genes: LPE509_01465

17. trans-Dec-2-enoyl-CoA reductase, EC 1.3.1.38, 1.3.1.8
   H(+) + trans-dec-2-enoyl-CoA + NADPH <=> decanoyl-CoA + NADP(+)  (intracellular)
   Genes: LPE509_01465

18. trans-Oct-2-enoyl-CoA reductase, EC 1.3.1.38, 1.3.1.8
   H(+) + NADPH + trans-oct-2-enoyl-CoA <=> octanoyl-CoA(4-) + NADP(+)  (intracellular)
   Genes: LPE509_01465

19. trans-Hex-2-enoyl-CoA reductase, EC 1.3.1.38, 1.3.1.8
   H(+) + NADPH + trans-hex-2-enoyl-CoA <=> NADP(+) + hexanoyl-CoA  (intracellular)
   Genes: LPE509_01465

20. Palmitoyl-CoA hydrolase, EC 3.1.2.2, 3.1.2.22
   H2O + palmitoyl-CoA <=> H(+) + palmitate + CoA  (intracellular)
   Genes: LPE509_00195 or LPE509_00865 or LPE509_01648 or LPE509_02046

Genes: LPE509_01362, LPE509_01599, LPE509_01600, LPE509_01851, LPE509_00195, LPE509_00865, LPE509_01648, LPE509_02046, LPE509_01465

Subsystem: Fatty acid elongation